A KEGG organism pathway
Organism: Pseudonocardia sp. HH130629-09 (Prokaryotes > Bacteria > Actinomycetota > Pseudonocardia)
The steps and any description are KEGG's general ones. This genome's genes are matched to them by orthology.

Reactions:
  Chorismate <=> Isochorismate (R01717, EC 5.4.4.2). Catalysed by menaquinone-specific isochorismate synthase: XF36_00615.
  2,3-Dihydroxybenzoate => Enterochelin. 6 ATP + 3 2,3-Dihydroxybenzoate + 3 L-Serine <=> Enterochelin + 6 AMP + 6 Diphosphate (R07644, EC 6.3.2.14). Catalysed by 2,3-dihydroxybenzoate---[aryl-carrier protein] ligase: entE (XF36_12535).
  Isochorismate => Salicylate. Isochorismate <=> Salicylate + Pyruvate (R06602, EC 4.2.99.21). Catalysed by salicylate synthetase: XF36_13480.

Other genes on the map:
  XF36_13475: Triostin synthetase I [K04787; EC 6.3.2.-]
  XF36_13500: peptide synthetase [K04788]

The pathway described above: Biosynthesis of siderophore group nonribosomal peptides - Pseudonocardia sp. HH130629-09
KEGG pathway pseh01053
Class: Metabolism > Metabolism of terpenoids and polyketides
